Lactobacillus rhamnosus strain Lrh8 (Tjmoutinho/Lactobacillus): Ubiquinone and other terpenoid-quinone biosynthesis
Organism: Lacticaseibacillus rhamnosus
7 reactions and 7 genes.
The model file names no subsystems; reactions are grouped by the subsystem or pathway that their identifiers have in BiGG, VMH, KEGG or MetaCyc, so a group may be only a fragment of its pathway.

reaction | equation | compartment | EC | gene rule | PMID
L-Tyrosine:2-oxoglutarate aminotransferase | 2-Oxoglutarate + L-Tyrosine <=> L-Glutamate + p-hydroxyphenylpyruvate | cytosol | 2.6.1.1, 2.6.1.5, 2.6.1.57 | (47715_._138_._peg_._2351 or 47715_._138_._peg_._637) or (47715_._138_._peg_._2704 or 47715_._138_._peg_._2929 or 47715_._138_._peg_._2930) or (47715_._138_._peg_._682 or 47715_._138_._peg_._691) | -
S-adenosyl-L-methionine:3-(all-trans-octaprenyl)benzene-1,2-diol 2-O-methyltransferase | S-Adenosyl-L-methionine + 2-Octaprenyl-6-hydroxyphenol => S-Adenosyl-homocysteine + H+ + 2-Octaprenyl-6-methoxyphenol | cytosol | 2.1.1.222 | - | -
all-trans-octaprenyl-diphosphate:4-hydroxybenzoate 3-octaprenyltransferase | 4-Hydroxybenzoate + Farnesylfarnesylgeraniol => PPi + H+ + 3-Octaprenyl-4-hydroxybenzoate | cytosol | 2.5.1.-, 2.5.1.39 | - | -
3-octaprenyl-4-hydroxybenzoate carboxy-lyase | H+ + 3-Octaprenyl-4-hydroxybenzoate => CO2 + 2-Octaprenylphenol | cytosol | 4.1.1.- | - | -
rxn03397_c | S-Adenosyl-L-methionine + 2-Octaprenyl-6-methoxy-1,4-benzoquinone => S-Adenosyl-homocysteine + H+ + 2-Octaprenyl-3-methyl-6-methoxy-1,4-benzoquinone | cytosol | 2.1.1.201 | - | -
2-Octaprenyl-3-methyl-6-methoxy-1,4-benzoquinone ,NADPH2:oxygen oxidoreductase | NADPH + O2 + H+ + 2-Octaprenyl-3-methyl-6-methoxy-1,4-benzoquinone => H2O + NADP + 2-Octaprenyl-3-methyl-5-hydroxy-6-methoxy-1,4-benzoquinone | cytosol | 1.14.13.- | - | -
3-demethylubiquinone-9 3-o-methyltransferase | S-Adenosyl-L-methionine + 2-Octaprenyl-3-methyl-5-hydroxy-6-methoxy-1,4-benzoquinone => S-Adenosyl-homocysteine + H+ + Ubiquinone-8 | cytosol | 2.1.1.64 | - | -

Genes: 47715_._138_._peg_._2351, 47715_._138_._peg_._637, 47715_._138_._peg_._2704, 47715_._138_._peg_._2929, 47715_._138_._peg_._2930, 47715_._138_._peg_._682, 47715_._138_._peg_._691